melibiose degradation in an organism or community that the file does not name
Subsystem of C_beijerinckii_791 (DriesClose/Validation-PaRMMoSaHN), a genome-scale metabolic model of an organism or community that the file does not name. It holds 30 reactions and 1 gene.

1. Galactosylglycerol galactohydrolase, EC 3.2.1.22
   H2O + Galactosylglycerol => Glycerol + Galactose  (cytosol)
   Genes: HFBJIN_22410
   KEGG R01104; MetaNetX MNXR100115

2. 3-O-alpha-D-Galactosyl-1D-myo-inositol galactohydrolase, EC 3.2.1.22
   H2O + Galactinol => Galactose + L-Inositol  (cytosol)
   Genes: HFBJIN_22410
   KEGG R01194, R06093; MetaNetX MNXR99984

3. Epimelibiose galactohydrolase, EC 3.2.1.22
   H2O + Epimelibiose => Galactose + D-Mannose  (cytosol)
   Genes: HFBJIN_22410
   KEGG R01329, R06142; MetaNetX MNXR97918

4. Melibiitol galactohydrolase, EC 3.2.1.22
   H2O + Melibiitol => Sorbitol + Galactose  (cytosol)
   Genes: HFBJIN_22410
   KEGG R02926; MetaNetX MNXR101463

5. a-galactosidase (stachyose), EC 3.2.1.22
   H2O + Stachyose => Melitose + Galactose  (cytosol)
   Genes: HFBJIN_22410
   KEGG R03634, R06152; MetaNetX MNXR100010

6. Raffinose galactohydrolase, EC 3.2.1.22
   H2O + Melitose => Sucrose + Galactose  (cytosol)
   Genes: HFBJIN_22410
   KEGG R01103, R06070; MetaNetX MNXR103419

7. Raffinose galactohydrolase, EC 3.2.1.22
   H2O + Melitose => Sucrose + beta D-Galactose  (cytosol)
   Genes: HFBJIN_22410

8. Raffinose galactohydrolase, EC 3.2.1.22
   H2O + Melitose => Sucrose + alpha-D-Galactose  (cytosol)
   Genes: HFBJIN_22410

9. alpha-galactosidase, putative / melibiase, putative / alpha-D-galactoside galactohydrolase, putative, EC 3.2.1.22
   H2O + Digalactosylceramide <=> Galactose + Cerebroside  (cytosol)
   Genes: HFBJIN_22410

10. alpha-galactosidase, putative / melibiase, putative / alpha-D-galactoside galactohydrolase, putative, EC 3.2.1.22
   H2O + DGDG <=> Galactose + MGDG  (cytosol)
   Genes: HFBJIN_22410

11. rxn03838, EC 3.2.1.22
   H2O + Manninotriose => Galactose + Melibiose  (cytosol)
   Genes: HFBJIN_22410
   KEGG R05549, R06096; MetaNetX MNXR101747

12. melibiose galactohydrolase, EC 3.2.1.22
   H2O + Melibiose => D-Glucose + Galactose  (cytosol)
   Genes: HFBJIN_22410
   KEGG R01101, R06091; MetaNetX MNXR97317

13. alpha-D-galactosidase, EC 3.2.1.22
   H2O + Melibiose => beta-D-Glucose + alpha-D-Galactose  (cytosol)
   Genes: HFBJIN_22410

14. melibiose galactohydrolase, EC 3.2.1.22
   H2O + Melibiose => ALPHA-D-GLUCOSE + alpha-D-Galactose  (cytosol)
   Genes: HFBJIN_22410

15. Digalactosylceramide galactohydrolase, EC 3.2.1.22
   H2O + Digalactosylceramide => Galactose + Cerebroside  (cytosol)
   Genes: HFBJIN_22410

16. Digalactosyl-diacylglycerol galactohydrolase, EC 3.2.1.22
   H2O + DGDG => Galactose + MGDG  (cytosol)
   Genes: HFBJIN_22410
   KEGG R04470; MetaNetX MNXR108908

17. Galactosylglycerol galactohydrolase, EC 3.2.1.22
   H2O + Galactosylglycerol => Glycerol + beta D-Galactose  (cytosol)
   Genes: HFBJIN_22410

18. Galactosylglycerol galactohydrolase, EC 3.2.1.22
   H2O + Galactosylglycerol => Glycerol + alpha-D-Galactose  (cytosol)
   Genes: HFBJIN_22410

19. 1-alpha-D-Galactosyl-myo-inositol galactohydrolase, EC 3.2.1.22
   H2O + Galactinol => L-Inositol + beta D-Galactose  (cytosol)
   Genes: HFBJIN_22410

20. 1-alpha-D-Galactosyl-myo-inositol galactohydrolase, EC 3.2.1.22
   H2O + Galactinol => L-Inositol + alpha-D-Galactose  (cytosol)
   Genes: HFBJIN_22410

21. Epimelibiose galactohydrolase, EC 3.2.1.22
   H2O + Epimelibiose => alpha-D-Galactose + ALPHA-D-MANNOSE  (cytosol)
   Genes: HFBJIN_22410

22. Melibiitol galactohydrolase, EC 3.2.1.22
   H2O + Melibiitol => Sorbitol + beta D-Galactose  (cytosol)
   Genes: HFBJIN_22410

23. Melibiitol galactohydrolase, EC 3.2.1.22
   H2O + Melibiitol => Sorbitol + alpha-D-Galactose  (cytosol)
   Genes: HFBJIN_22410

24. R03634, EC 3.2.1.22
   H2O + Stachyose => Melitose + beta D-Galactose  (cytosol)
   Genes: HFBJIN_22410

25. R03634, EC 3.2.1.22
   H2O + Stachyose => Melitose + alpha-D-Galactose  (cytosol)
   Genes: HFBJIN_22410

26. Digalactosylceramide galactohydrolase, EC 3.2.1.22
   H2O + Digalactosylceramide => beta D-Galactose + Cerebroside  (cytosol)
   Genes: HFBJIN_22410

27. Digalactosylceramide galactohydrolase, EC 3.2.1.22
   H2O + Digalactosylceramide => Cerebroside + alpha-D-Galactose  (cytosol)
   Genes: HFBJIN_22410

28. Digalactosyl-diacylglycerol galactohydrolase, EC 3.2.1.22
   H2O + 2,3-Di-O-acyl-1-O-(6-O-alpha-D-galactosyl-beta-D-galactosyl)-D- glycerol => beta D-Galactose + MGDG  (cytosol)
   Genes: HFBJIN_22410

29. Digalactosyl-diacylglycerol galactohydrolase, EC 3.2.1.22
   H2O + 2,3-Di-O-acyl-1-O-(6-O-alpha-D-galactosyl-beta-D-galactosyl)-D- glycerol => MGDG + alpha-D-Galactose  (cytosol)
   Genes: HFBJIN_22410

30. R05549, EC 3.2.1.22
   H2O + Manninotriose => Melibiose + alpha-D-Galactose  (cytosol)
   Genes: HFBJIN_22410